A KEGG organism pathway
Organism: Bombus impatiens (common eastern bumble bee) (Eukaryotes > Animals > Insects > Hymenoptera) (part 7 of 9)
The steps and any description are KEGG's general ones. This genome's genes are matched to them by orthology.

[Further reactions]
1-Phosphatidyl-D-myo-inositol <=> 1-Phosphatidyl-1D-myo-inositol 4-phosphate. 1-Phosphatidyl-1D-myo-inositol 4-phosphate + H2O <=> 1-Phosphatidyl-D-myo-inositol + Orthophosphate (R11680, EC 3.1.3.-). Catalysed by phosphatidylinositol 4-phosphatase: Sac1 (100741634); phosphatidylinositol 4-phosphatase: sp3 (100747266).
1-Phosphatidyl-1D-myo-inositol 4-phosphate <=> 1-Phosphatidyl-D-myo-inositol 4,5-bisphosphate. 1-Phosphatidyl-D-myo-inositol 4,5-bisphosphate + H2O <=> 1-Phosphatidyl-1D-myo-inositol 4-phosphate + Orthophosphate (R04404, EC 3.1.3.36). Catalysed by inositol polyphosphate 5-phosphatase INPP5B/F: Ocrl (100741804); inositol polyphosphate 5-phosphatase INPP5E: INPP5E (100741963); synaptojanin: Synj (100748938).
1-Phosphatidyl-1D-myo-inositol 4-phosphate <=> 1-Phosphatidyl-1D-myo-inositol 3,4-bisphosphate. ATP + 1-Phosphatidyl-1D-myo-inositol 4-phosphate <=> ADP + 1-Phosphatidyl-1D-myo-inositol 3,4-bisphosphate (R05795, EC 2.7.1.154). Catalysed by phosphatidylinositol-4-phosphate 3-kinase: Pi3K68D.
1-Phosphatidyl-1D-myo-inositol 3,4-bisphosphate <=> 1-Phosphatidyl-1D-myo-inositol 3-phosphate. 1-Phosphatidyl-1D-myo-inositol 3,4-bisphosphate + H2O <=> 1-Phosphatidyl-1D-myo-inositol 3-phosphate + Orthophosphate (R07299, EC 3.1.3.66). Catalysed by inositol polyphosphate-4-phosphatase: 100740641.
(GlcN)1 (Ino(acyl)-P)1 (Man)3 (EtN)1 (P)1 <=> (GlcN)1 (Ino(acyl)-P)1 (Man)4 (EtN)1 (P)1. Dolichyl phosphate D-mannose + G00149 <=> Dolichyl phosphate + G00140 (R07129, EC 2.4.1.-). Catalysed by GPI mannosyltransferase 4: PIG-Z (100744313).
(GlcN)1 (Ino(acyl)-P)1 (Man)4 (EtN)1 (P)1 <=> (GlcN)1 (Ino(acyl)-P)1 (Man)4 (EtN)2 (P)2. Phosphatidylethanolamine + G00140 <=> 1,2-Diacyl-sn-glycerol + G00141 (R05923, EC 2.7.-.-). Catalysed by GPI ethanolamine phosphate transferase 2/3 subunit F: PIG-F; GPI ethanolamine phosphate transferase 3 subunit O: PIG-O.
(GlcN)1 (Ino(acyl)-P)1 (Man)4 (EtN)2 (P)2 <=> (GlcN)1 (Ino(acyl)-P)1 (Man)4 (EtN)3 (P)3. Phosphatidylethanolamine + G00141 <=> 1,2-Diacyl-sn-glycerol + G00151 (R05924, EC 2.7.-.-). Catalysed by GPI ethanolamine phosphate transferase 2/3 subunit F: PIG-F; ethanolamine phosphate transferase 2 subunit G: PIG-G.
2-Polyprenyl-6-methoxyphenol <=> 2-Polyprenyl-6-methoxy-1,4-benzoquinone. 2-Polyprenyl-6-methoxyphenol + Oxygen <=> 2-Polyprenyl-6-methoxy-1,4-benzoquinone + H2O (R08773, EC 1.14.13.-). Catalysed by 4-hydroxy-3-polyprenylbenzoate 5-hydroxylase / 2-methoxy-6-polyprenylphenol 4-hydroxylase: Coq6.
2-Polyprenyl-6-methoxy-1,4-benzoquinone <=> 2-Polyprenyl-3-methyl-6-methoxy-1,4-benzoquinone. 2-Polyprenyl-6-methoxy-1,4-benzoquinone + S-Adenosyl-L-methionine <=> 2-Polyprenyl-3-methyl-6-methoxy-1,4-benzoquinone + S-Adenosyl-L-homocysteine (R08774). Catalysed by 2-methoxy-6-polyprenyl-1,4-benzoquinol methylase: Coq5.
2-Polyprenyl-3-methyl-6-methoxy-1,4-benzoquinone <=> 2-Polyprenyl-3-methyl-5-hydroxy-6-methoxy-1,4-benzoquinone. 2-Polyprenyl-3-methyl-6-methoxy-1,4-benzoquinone + Reduced acceptor + Oxygen <=> 2-Polyprenyl-3-methyl-5-hydroxy-6-methoxy-1,4-benzoquinone + Acceptor + H2O (R08775, EC 1.14.13.-). Catalysed by 3-demethoxyubiquinol 3-hydroxylase: Coq7.
L-Homocysteine <=> L-Methionine. S-Methyl-L-methionine + L-Homocysteine <=> 2 L-Methionine (R11063, EC 2.1.1.10). Catalysed by homocysteine S-methyltransferase: 100742108, 100742838.
Sucrose <=> D-Glucose + D-Fructose. Sucrose + H2O <=> D-Fructose + D-Glucose (R00801, EC 3.2.1.20). Catalysed by alpha-glucosidase: Hbg3 (100743386), 100749266; lysosomal alpha-glucosidase: 100745310.
alpha,alpha-Trehalose <=> D-Glucose. alpha,alpha-Trehalose + H2O <=> 2 D-Glucose (R00010, EC 3.2.1.28). Catalysed by alpha,alpha-trehalase: 100743509.
UDP-glucose <=> alpha,alpha'-Trehalose 6-phosphate. UDP-glucose + alpha-D-Glucose 6-phosphate <=> UDP + alpha,alpha'-Trehalose 6-phosphate (R02737, EC 2.4.1.15). Catalysed by trehalose 6-phosphate synthase/phosphatase: Tps1 (100749565).
alpha,alpha'-Trehalose 6-phosphate <=> alpha,alpha-Trehalose. alpha,alpha'-Trehalose 6-phosphate + H2O <=> alpha,alpha-Trehalose + Orthophosphate (R02778, EC 3.1.3.12). Catalysed by trehalose 6-phosphate synthase/phosphatase: Tps1.
Cellulose <=> Cellodextrin. Cellulose + H2O <=> Cellulose + Cellodextrin (R11307, EC 3.2.1.4). Catalysed by endoglucanase: 100744912.
Cellodextrin <=> Cellobiose (R11308, EC 3.2.1.4). Catalysed by endoglucanase: 100744912.
UDP-glucuronate <=> D-Glucuronate. UDP-glucuronate + H2O <=> UDP + D-Glucuronate (R08615, EC 2.4.1.17). Catalysed by glucuronosyltransferase: 100740299, 100740744, 100741391, 100741752, 100742237, 100743908, 100744195, 100744312, 100744554, 100750122.
D-Glucuronolactone <=> D-Glucarate. D-Glucuronolactone + NAD+ + 2 H2O <=> D-Glucarate + NADH + H+ (R02957, EC 1.2.1.3). Catalysed by aldehyde dehydrogenase (NAD+): Aldh, 100743044, Aldh-III; aldehyde dehydrogenase family 7 member A1: Aldh7A1.
L-Arabitol <=> L-Arabinose. L-Arabitol + NAD+ <=> L-Arabinose + NADH + H+ (R01758, EC 1.1.1.21). Catalysed by aldehyde reductase: 100748867, 100748986, 105680533.
L-Arabitol <=> L-Arabinose. L-Arabitol + NADP+ <=> L-Arabinose + NADPH + H+ (R01759, EC 1.1.1.21). Catalysed by aldehyde reductase: 100748867, 100748986, 105680533.
(GlcNAc)3 (Man)3 (Asn)1 <=> (GlcNAc)3 (LFuc)1 (Man)3 (Asn)1. GDP-L-fucose + G00014 <=> GDP + G10770 (R09319, EC 2.4.1.68). Catalysed by glycoprotein 6-alpha-L-fucosyltransferase: FucT6.
(Gal)1 (GlcNAc)3 (LFuc)1 (Man)3 (Asn)1 <=> (Gal)1 (GlcNAc)2 (LFuc)1 (Man)3 (Asn)1. G13057 + H2O <=> N-Acetyl-D-glucosamine + G13058 (R09323, EC 3.2.1.52). Catalysed by hexosaminidase: 100742060, 100748750.
(Gal)1 (GlcNAc)2 (LFuc)1 (Man)3 (Asn)1 <=> (Gal)1 (GlcNAc)2 (LFuc)2 (Man)3 (Asn)1. GDP-L-fucose + G13058 <=> GDP + G13059 (R09324, EC 2.4.1.-). Catalysed by alpha-1,3-fucosyltransferase: FucTC (105681220).
(GlcNAc)3 (LFuc)1 (Man)3 (Asn)1 <=> (GlcNAc)3 (LFuc)2 (Man)3. GDP-L-fucose + G10770 <=> GDP + G05477 (R11318, EC 2.4.1.214). Catalysed by glycoprotein 3-alpha-L-fucosyltransferase: FucTA (100748078).
(GlcNAc)3 (LFuc)2 (Man)3 <=> (GlcNAc)2 (LFuc)2 (Man)3 (Asn)1. G05477 + H2O <=> G10920 + N-Acetyl-D-glucosamine (R11317, EC 3.2.1.52). Catalysed by beta-hexosaminidase Fdl: fdl (100740428).
(GlcNAc)4 (Man)3 (Xyl)1 (Asn)1 <=> (GlcNAc)4 (LFuc)1 (Man)3 (Xyl)1 (Asn)1. GDP-L-fucose + G00179 <=> GDP + G13056 (R09318, EC 2.4.1.214). Catalysed by glycoprotein 3-alpha-L-fucosyltransferase: FucTA.
Indole-3-acetaldehyde <=> Indole-3-acetate. Indole-3-acetaldehyde + NAD+ + H2O <=> Indole-3-acetate + NADH + H+ (R02678, EC 1.2.1.3). Catalysed by aldehyde dehydrogenase (NAD+): Aldh, 100743044, Aldh-III; aldehyde dehydrogenase family 7 member A1: Aldh7A1.
3,4-Dihydroxyphenylacetaldehyde <=> 3,4-Dihydroxyphenylacetate. 3,4-Dihydroxyphenylacetaldehyde + NAD+ + H2O <=> 3,4-Dihydroxyphenylacetate + NADH + H+ (R03300, EC 1.2.1.5). Catalysed by aldehyde dehydrogenase (NAD(P)+): Aldh-III.
3,4-Dihydroxyphenylacetaldehyde <=> 3,4-Dihydroxyphenylacetate. 3,4-Dihydroxyphenylacetaldehyde + NADP+ + H2O <=> 3,4-Dihydroxyphenylacetate + NADPH + H+ (R03302, EC 1.2.1.5). Catalysed by aldehyde dehydrogenase (NAD(P)+): Aldh-III.
Formylanthranilate <=> Anthranilate. Formylanthranilate + H2O <=> Formate + Anthranilate (R00988, EC 3.5.1.9). Catalysed by arylformamidase: KFase.
L-Kynurenine <=> 4-(2-Aminophenyl)-2,4-dioxobutanoate. L-Kynurenine + 2-Oxoglutarate <=> 4-(2-Aminophenyl)-2,4-dioxobutanoate + L-Glutamate (R01956, EC 2.6.1.7). Catalysed by kynurenine---oxoglutarate transaminase / cysteine-S-conjugate beta-lyase / glutamine---phenylpyruvate transaminase: Kyat; kynurenine/2-aminoadipate aminotransferase: 100741457, 100749289.
3-Hydroxyanthranilate <=> Cinnavalininate. 2 3-Hydroxyanthranilate + 4 Oxygen <=> Cinnavalininate + 2 Superoxide + 2 Hydrogen peroxide + 2 H+ (R02670, EC 1.11.1.6). Catalysed by catalase: Cat.
Nicotinate D-ribonucleotide <=> Nicotinate. Nicotinate D-ribonucleotide + Diphosphate + ADP + Orthophosphate <=> Nicotinate + 5-Phospho-alpha-D-ribose 1-diphosphate + ATP + H2O + H+ (R01724, EC 6.3.4.21). Catalysed by nicotinate phosphoribosyltransferase: Naprt (100745459).
Nicotinate D-ribonucleotide <=> Nicotinate D-ribonucleoside. Nicotinate D-ribonucleotide + H2O <=> Nicotinate D-ribonucleoside + Orthophosphate (R03346, EC 3.1.3.5). Catalysed by 5'-nucleotidase: Nt5b; 5'-nucleotidase: 100742117.
Nicotinate D-ribonucleoside <=> Nicotinate. Nicotinate D-ribonucleoside + Orthophosphate <=> Nicotinate + alpha-D-Ribose 1-phosphate + H+ (R02295, EC 2.4.2.1). Catalysed by purine-nucleoside phosphorylase: 100746815.
Nicotinate D-ribonucleotide <=> Nicotinate D-ribonucleoside. Nicotinate D-ribonucleotide + ADP <=> Nicotinate D-ribonucleoside + ATP (R03347, EC 2.7.1.173). Catalysed by nicotinamide/nicotinate riboside kinase: Nrk1 (100743234).
NAD+ <=> Nicotinamide. NAD+ + H2O <=> Nicotinamide + ADP-ribose (R00102, EC 3.2.2.6). Catalysed by NAD(+) hydrolase SARM1: Sarm (100748489).
NAD+ <=> NADP+. ATP + NAD+ <=> ADP + NADP+ (R00104, EC 2.7.1.23). Catalysed by NAD+ kinase: 100747649, 100748364, 100749556.
NAD+ <=> Nicotinamide. NAD+ + Histone N6-acetyl-L-lysine + H2O <=> Nicotinamide + Histone-L-lysine + O-Acetyl-ADP-ribose + H+ (R10633, EC 2.3.1.286). Catalysed by NAD-dependent protein deacetylase sirtuin 1: Sirt1 (100750085); NAD-dependent protein deacetylase sirtuin 2: Sirt2 (100744089); NAD-dependent protein deacetylase/lipoamidase sirtuin 4: Sirt4 (100750112); NAD-dependent protein deacetylase sirtuin 5: 100746435; NAD-dependent protein deacetylase sirtuin 6: Sirt6 (100744880); NAD-dependent protein deacetylase sirtuin 7: Sirt7 (100748089).
NAD+ <=> Nicotinamide. NAD+ + Protein N6-acetyl-L-lysine + H2O <=> Nicotinamide + Protein lysine + O-Acetyl-ADP-ribose + H+ (R10634, EC 2.3.1.286). Catalysed by NAD-dependent protein deacetylase sirtuin 1: Sirt1; NAD-dependent protein deacetylase sirtuin 2: Sirt2; NAD-dependent protein deacetylase/lipoamidase sirtuin 4: Sirt4; NAD-dependent protein deacetylase sirtuin 5: 100746435; NAD-dependent protein deacetylase sirtuin 6: Sirt6; NAD-dependent protein deacetylase sirtuin 7: Sirt7.
dGDP <=> dGTP. dGTP + Pyruvate <=> dGDP + Phosphoenolpyruvate (R01858, EC 2.7.1.40). Catalysed by pyruvate kinase: 100743581, 100743773.
dGDP <=> dGMP. ATP + dGMP <=> ADP + dGDP (R02090, EC 2.7.4.8). Catalysed by guanylate kinase: 100746744.
dCDP <=> dCMP. ATP + dCMP <=> ADP + dCDP (R01665, EC 2.7.4.14). Catalysed by UMP-CMP kinase: Dak1.
Links Enzyme N6-(lipoyl)lysine + 4-Methyl-2-oxopentanoate and [Dihydrolipoyllysine-residue (2-methylpropanoyl)transferase] S-(3-methylbutanoyl)dihydrolipoyllysine. 4-Methyl-2-oxopentanoate + Enzyme N6-(lipoyl)lysine <=> [Dihydrolipoyllysine-residue (2-methylpropanoyl)transferase] S-(3-methylbutanoyl)dihydrolipoyllysine + CO2 (R01702, EC 1.2.4.4). Catalysed by 2-oxoisovalerate dehydrogenase E1 component subunit alpha: BckdhA; 2-oxoisovalerate dehydrogenase E1 component subunit beta: BckdhB.
L-Arginine <=> N(omega)-Hydroxyarginine. L-Arginine + Oxygen + NADPH + H+ <=> N(omega)-Hydroxyarginine + NADP+ + H2O (R00558, EC 1.14.13.39). Catalysed by nitric-oxide synthase, brain: Nos (100749227).
N(omega)-Hydroxyarginine <=> Nitric oxide. NADPH + 2 N(omega)-Hydroxyarginine + 2 Oxygen + H+ <=> NADP+ + 2 Nitric oxide + 2 L-Citrulline + 2 H2O (R00111, EC 1.14.13.39). Catalysed by nitric-oxide synthase, brain: Nos.
4-Aminobutanoate <=> Homocarnosine. Homocarnosine + H2O <=> 4-Aminobutanoate + L-Histidine (R01992, EC 3.4.13.18). Catalysed by cytosolic nonspecific dipeptidase: Cndp2.
D-Arginine <=> 5-Guanidino-2-oxopentanoate. D-Arginine + H2O + Oxygen <=> 5-Guanidino-2-oxopentanoate + Ammonia + Hydrogen peroxide (R02923, EC 1.4.3.3). Catalysed by D-amino-acid oxidase: Daao2.
L-Citrulline <=> L-Arginine. 2 L-Arginine + 4 Oxygen + 3 NADPH + 3 H+ <=> 2 Nitric oxide + 2 L-Citrulline + 3 NADP+ + 4 H2O (R00557, EC 1.14.13.39). Catalysed by nitric-oxide synthase, brain: Nos.
Pyridoxal phosphate <=> Pyridoxamine phosphate. Pyridoxamine phosphate + H2O + Oxygen <=> Pyridoxal phosphate + Ammonia + Hydrogen peroxide (R00277, EC 1.4.3.5). Catalysed by pyridoxamine 5'-phosphate oxidase: 100742682, 100743767.
Pyridoxamine phosphate <=> Pyridoxamine. ATP + Pyridoxamine <=> ADP + Pyridoxamine phosphate (R02493, EC 2.7.1.35). Catalysed by pyridoxine kinase: Pdxk.
Pyridoxamine phosphate <=> Pyridoxamine. Pyridoxamine + Orthophosphate <=> Pyridoxamine phosphate + H2O (R02494, EC 3.1.3.74). Catalysed by pyridoxal phosphate phosphatase PHOSPHO2: 100740933.
D-Gluconic acid <=> D-Glucono-1,5-lactone. D-Glucono-1,5-lactone + H2O <=> D-Gluconic acid (R01519, EC 3.1.1.17). Catalysed by gluconolactonase: 100747180, 100747300.
D-Glucono-1,5-lactone <=> D-Glucose. D-Glucose + Quinone <=> D-Glucono-1,5-lactone + Hydroquinone (R00305, EC 1.1.5.9). Catalysed by glucose 1-dehydrogenase (FAD, quinone): 100744789, 100744879, 100746983, 100747103.
Androstenedione <=> 5alpha-Androstane-3,17-dione. 5alpha-Androstane-3,17-dione + NADP+ <=> Androstenedione + NADPH + H+ (R10242, EC 1.3.1.22). Catalysed by 3-oxo-5-alpha-steroid 4-dehydrogenase 3 / polyprenol reductase: 100744185.
Androsterone <=> Androsterone glucuronide. Androsterone + UDP-glucuronate <=> Androsterone glucuronide + UDP (R02478, EC 2.4.1.17). Catalysed by glucuronosyltransferase: 100740299, 100740744, 100741391, 100741752, 100742237, 100743908, 100744195, 100744312, 100744554, 100750122.
Estrone <=> Estrone 3-sulfate. 3'-Phosphoadenylyl sulfate + Estrone <=> Adenosine 3',5'-bisphosphate + Estrone 3-sulfate (R02350, EC 2.8.2.4). Catalysed by estrone sulfotransferase: St2 (100746578).
Estrone <=> Estradiol-17beta. Estradiol-17beta + NAD+ <=> Estrone + NADH + H+ (R02352, EC 1.1.1.62). Catalysed by 17beta-estradiol 17-dehydrogenase / very-long-chain 3-oxoacyl-CoA reductase: 100744619, 100748614; 17beta-estradiol 17-dehydrogenase / 3alpha(17beta)-hydroxysteroid dehydrogenase (NAD+) / 3-oxoacyl-[acyl-carrier protein] reductase alpha subunit: 100741146.
Estriol <=> 16alpha-Hydroxyestrone. Estriol + NAD+ <=> 16alpha-Hydroxyestrone + NADH + H+ (R04681, EC 1.1.1.62). Catalysed by 17beta-estradiol 17-dehydrogenase / very-long-chain 3-oxoacyl-CoA reductase: 100744619, 100748614; 17beta-estradiol 17-dehydrogenase / 3alpha(17beta)-hydroxysteroid dehydrogenase (NAD+) / 3-oxoacyl-[acyl-carrier protein] reductase alpha subunit: 100741146.
Estriol <=> 16alpha-Hydroxyestrone. Estriol + NADP+ <=> 16alpha-Hydroxyestrone + NADPH + H+ (R04682, EC 1.1.1.62). Catalysed by 17beta-estradiol 17-dehydrogenase / very-long-chain 3-oxoacyl-CoA reductase: 100744619, 100748614; 17beta-estradiol 17-dehydrogenase / 3alpha(17beta)-hydroxysteroid dehydrogenase (NAD+) / 3-oxoacyl-[acyl-carrier protein] reductase alpha subunit: 100741146.
Estrone <=> Estradiol-17beta. Estradiol-17beta + NADP+ <=> Estrone + NADPH + H+ (R02353, EC 1.1.1.62). Catalysed by 17beta-estradiol 17-dehydrogenase / very-long-chain 3-oxoacyl-CoA reductase: 100744619, 100748614; 17beta-estradiol 17-dehydrogenase / 3alpha(17beta)-hydroxysteroid dehydrogenase (NAD+) / 3-oxoacyl-[acyl-carrier protein] reductase alpha subunit: 100741146.
Thymidine <=> dTMP. ATP + Thymidine <=> ADP + dTMP (R01567, EC 2.7.1.145). Catalysed by deoxynucleoside kinase: dnk.
Thymidine <=> dTMP. dTMP + H2O <=> Thymidine + Orthophosphate (R01569, EC 3.1.3.5, 3.1.3.89). Catalysed by 5'-nucleotidase: Nt5b; 5'-deoxynucleotidase: 100741512; 5'-nucleotidase: 100742117.
Biotin <=> Biotinyl-5'-AMP. ATP + Biotin <=> Diphosphate + Biotinyl-5'-AMP (R01074, EC 6.3.4.10, 6.3.4.11, 6.3.4.15, 6.3.4.9). Catalysed by biotin---protein ligase: Hcs (100741269).
Biotinyl-5'-AMP <=> Holo-[carboxylase]. Biotinyl-5'-AMP + Apo-[carboxylase] <=> AMP + Holo-[carboxylase] (R05145, EC 6.3.4.10, 6.3.4.11, 6.3.4.15, 6.3.4.9). Catalysed by biotin---protein ligase: Hcs.
HCO3- <=> CO2. HCO3- + H+ <=> CO2 + H2O (R10092, EC 4.2.1.1). Catalysed by carbonic anhydrase: 100740820, 100740941, 100741010, 100742422, CAH1 (100745583), 100748284, 100748759, 100749787, 105680308; carbonic anhydrase: CAHbeta (100743703).
Starch <=> Dextrin. Starch <=> Dextrin + Maltose (R02112, EC 3.2.1.1). Catalysed by alpha-amylase: 100744593.
Maltodextrin <=> Maltose. Maltodextrin + H2O <=> Maltose (R11262, EC 3.2.1.1). Catalysed by alpha-amylase: 100744593.
Maltose <=> D-Glucose. Maltose + H2O <=> 2 D-Glucose (R00028, EC 3.2.1.20). Catalysed by alpha-glucosidase: Hbg3, 100749266; lysosomal alpha-glucosidase: 100745310.
S-Adenosyl-L-homocysteine <=> S-Adenosyl-L-methionine. S-Adenosyl-L-methionine + Glycine <=> S-Adenosyl-L-homocysteine + Sarcosine (R00367, EC 2.1.1.20). Catalysed by glycine N-methyltransferase: Gnmt (100742588).
6-Pyruvoyltetrahydropterin <=> 6-Lactoyl-5,6,7,8-tetrahydropterin. 6-Lactoyl-5,6,7,8-tetrahydropterin + NADP+ <=> 6-Pyruvoyltetrahydropterin + NADPH + H+ (R04285, EC 1.1.1.184, 1.1.1.21). Catalysed by aldehyde reductase: 100748867, 100748986, 105680533; carbonyl reductase 1: 100747164.
6-Lactoyl-5,6,7,8-tetrahydropterin <=> Tetrahydrobiopterin. Tetrahydrobiopterin + NADP+ <=> 6-Lactoyl-5,6,7,8-tetrahydropterin + NADPH + H+ (R01813, EC 1.1.1.153). Catalysed by sepiapterin reductase: Sptr.
Tetrahydrobiopterin <=> Dihydrobiopterin. Dihydrobiopterin + NADH + H+ <=> Tetrahydrobiopterin + NAD+ (R01793, EC 1.5.1.34). Catalysed by dihydropteridine reductase: Dhpr (100748115).
7,8-Dihydrobiopterin <=> Sepiapterin. 7,8-Dihydrobiopterin + NADP+ <=> Sepiapterin + NADPH + H+ (R02975, EC 1.1.1.153, 1.1.1.184). Catalysed by sepiapterin reductase: Sptr; carbonyl reductase 1: 100747164.
Tetrahydrobiopterin <=> Dihydrobiopterin. Dihydrobiopterin + NADPH + H+ <=> Tetrahydrobiopterin + NADP+ (R01794, EC 1.5.1.34). Catalysed by dihydropteridine reductase: Dhpr.
Tetrahydrobiopterin <=> 4a-Hydroxytetrahydrobiopterin. L-Phenylalanine + Tetrahydrobiopterin + Oxygen <=> L-Tyrosine + 4a-Hydroxytetrahydrobiopterin (R07211, EC 1.14.16.1). Catalysed by phenylalanine-4-hydroxylase: Hn.
4a-Hydroxytetrahydrobiopterin <=> Dihydrobiopterin. 4a-Hydroxytetrahydrobiopterin <=> Dihydrobiopterin + H2O (R04734, EC 4.2.1.96). Catalysed by 4a-hydroxytetrahydrobiopterin dehydratase: Pcd (100741984).
Tetrahydrobiopterin <=> 4a-Hydroxytetrahydrobiopterin. L-Tyrosine + Tetrahydrobiopterin + Oxygen <=> 3,4-Dihydroxy-L-phenylalanine + 4a-Hydroxytetrahydrobiopterin (R07212, EC 1.14.16.2). Catalysed by tyrosine 3-monooxygenase: ple.
Tetrahydrobiopterin <=> 4a-Hydroxytetrahydrobiopterin. L-Tryptophan + Tetrahydrobiopterin + Oxygen <=> 5-Hydroxy-L-tryptophan + 4a-Hydroxytetrahydrobiopterin (R07213, EC 1.14.16.4). Catalysed by tryptophan 5-monooxygenase: Trhn.
Tetrahydrobiopterin <=> 6-(1'-Hydroxy-2'-oxopropyl)-tetrahydropterin. Tetrahydrobiopterin + NADP+ <=> 6-(1'-Hydroxy-2'-oxopropyl)-tetrahydropterin + NADPH + H+ (R11764, EC 1.1.1.21). Catalysed by aldehyde reductase: 100748867, 100748986, 105680533.
6-(1'-Hydroxy-2'-oxopropyl)-tetrahydropterin <=> 6-Pyruvoyltetrahydropterin. 6-(1'-Hydroxy-2'-oxopropyl)-tetrahydropterin + NADP+ <=> 6-Pyruvoyltetrahydropterin + NADPH + H+ (R11763, EC 1.1.1.153). Catalysed by sepiapterin reductase: Sptr.
Tetrahydrobiopterin <=> 7,8-Dihydrobiopterin. Tetrahydrobiopterin + NADP+ <=> 7,8-Dihydrobiopterin + NADPH + H+ (R11765, EC 1.5.1.3). Catalysed by dihydrofolate reductase: Dhfr.
N-Acetylneuraminate <=> N-Acetyl-D-mannosamine. N-Acetylneuraminate <=> N-Acetyl-D-mannosamine + Pyruvate (R01811, EC 4.1.3.3). Catalysed by N-acetylneuraminate lyase: 100747751.
Very-long-chain acyl-CoA <=> Very-long-chain trans-2,3-dehydroacyl-CoA. Very-long-chain acyl-CoA + NADP+ <=> Very-long-chain trans-2,3-dehydroacyl-CoA + NADPH + H+ (R10828, EC 1.3.1.93). Catalysed by very-long-chain enoyl-CoA reductase: Sc2 (100747299).
Sphinganine <=> Sphinganine 1-phosphate. ATP + Sphinganine <=> ADP + Sphinganine 1-phosphate (R02976, EC 2.7.1.91). Catalysed by sphingosine kinase: Sk2.
Sphinganine 1-phosphate <=> Ethanolamine phosphate. Sphinganine 1-phosphate <=> Ethanolamine phosphate + Hexadecanal (R02464, EC 4.1.2.27). Catalysed by sphinganine-1-phosphate aldolase: Sply.
Ethanolamine phosphate <=> Acetaldehyde. Ethanolamine phosphate + H2O <=> Acetaldehyde + Ammonia + Orthophosphate (R00748, EC 4.2.3.2). Catalysed by ethanolamine-phosphate phospho-lyase: 100747062.
Sphinganine <=> Dihydroceramide. Dihydroceramide + H2O <=> Fatty acid + Sphinganine (R06518, EC 3.5.1.23). Catalysed by neutral ceramidase: CDase.
Sphinganine <=> Sphinganine 1-phosphate. Sphinganine 1-phosphate + H2O <=> Sphinganine + Orthophosphate (R06520, EC 3.1.3.4). Catalysed by phospholipid phosphatase: 100743040, wun; sphingosine-1-phosphate phosphatase 1: 100741057.
Phytosphingosine <=> Phytoceramide. Phytoceramide + H2O <=> Fatty acid + Phytosphingosine (R06528, EC 3.5.1.23). Catalysed by neutral ceramidase: CDase.
N-Acylsphingosine <=> Ceramide 1-phosphate. ATP + N-Acylsphingosine <=> ADP + Ceramide 1-phosphate (R01495, EC 2.7.1.138). Catalysed by ceramide kinase: Cerk (100746104).
N-Acylsphingosine <=> Sphingosine. Acyl-CoA + Sphingosine <=> CoA + N-Acylsphingosine (R01496, EC 2.3.1.291). Catalysed by sphingoid base N-palmitoyltransferase: schlank.
Sphingosine <=> Sphingosine 1-phosphate. Sphingosine 1-phosphate + H2O <=> Sphingosine + Orthophosphate (R06521, EC 3.1.3.4). Catalysed by phospholipid phosphatase: 100743040, wun; sphingosine-1-phosphate phosphatase 1: 100741057.
N-Acylsphingosine <=> Glucosylceramide. Glucosylceramide + H2O <=> D-Glucose + N-Acylsphingosine (R01498, EC 3.2.1.45). Catalysed by glucosylceramidase: 100749362, 100749484.
N-Acylsphingosine <=> Sphingomyelin. Sphingomyelin + H2O <=> N-Acylsphingosine + Choline phosphate (R02541, EC 3.1.4.12). Catalysed by sphingomyelin phosphodiesterase: 100749425; sphingomyelin phosphodiesterase 2: nSMase (100745539); sphingomyelin phosphodiesterase 4: 100744091.
N-Acylsphingosine <=> Ceramide 1-phosphate. Ceramide 1-phosphate + H2O <=> N-Acylsphingosine + Orthophosphate (R06522, EC 3.1.3.4). Catalysed by phospholipid phosphatase: 100743040, wun; sphingosine-1-phosphate phosphatase 1: 100741057.
N-Acylsphingosine <=> Sphingomyelin. N-Acylsphingosine + Phosphatidylcholine <=> Sphingomyelin + 1,2-Diacyl-sn-glycerol (R08969, EC 2.7.8.27). Catalysed by sphingomyelin synthase / ceramide phosphoethanolamine synthase / phosphatidylethanolamine phospholipase C: 100743987.
S-(Hydroxymethyl)glutathione <=> S-Formylglutathione. S-(Hydroxymethyl)glutathione + NAD+ <=> S-Formylglutathione + NADH + H+ (R06983, EC 1.1.1.284). Catalysed by S-(hydroxymethyl)glutathione dehydrogenase / alcohol dehydrogenase: Fdh.
S-Formylglutathione <=> Formate. S-Formylglutathione + H2O <=> Formate + Glutathione (R00527, EC 3.1.2.12). Catalysed by S-formylglutathione hydrolase: 105680231.
(GlcNAc)2 (Man)5 (Asn)1 <=> (GlcNAc)3 (Man)5 (Asn)1. UDP-N-acetyl-D-glucosamine + G00012 <=> UDP + G00013 (R05983, EC 2.4.1.101). Catalysed by alpha-1,3-mannosyl-glycoprotein beta-1,2-N-acetylglucosaminyltransferase: Mgat1 (100740866).
(GalNAc)2 (GlcA)1 (S)2 <=> DWA-2. G12336 + H2O <=> DWA-2 + N-Acetylgalactosamine 4-sulfate (R07825, EC 3.2.1.35). Catalysed by hyaluronoglucosaminidase: 100743050.
Molybdoenzyme molybdenum cofactor <=> Thio-molybdenum cofactor. Molybdoenzyme molybdenum cofactor + L-Cysteine + Reduced acceptor + H+ <=> Thio-molybdenum cofactor + L-Alanine + H2O + Acceptor (R11583, EC 2.8.1.9). Catalysed by molybdenum cofactor sulfurtransferase: mal (100747497).
3-Methoxy-4-hydroxyphenylacetaldehyde <=> Homovanillate. 3-Methoxy-4-hydroxyphenylacetaldehyde + NAD+ + H2O <=> Homovanillate + NADH + H+ (R04888, EC 1.2.1.5). Catalysed by aldehyde dehydrogenase (NAD(P)+): Aldh-III.
3-Methoxy-4-hydroxyphenylacetaldehyde <=> Homovanillate. 3-Methoxy-4-hydroxyphenylacetaldehyde + NADP+ + H2O <=> Homovanillate + NADPH + H+ (R04889, EC 1.2.1.5). Catalysed by aldehyde dehydrogenase (NAD(P)+): Aldh-III.
gamma-L-Glutamyl-L-cysteine <=> 5-Oxoproline + L-Cysteine (R02743, EC 4.3.2.9). Catalysed by gamma-glutamylcyclotransferase: 100745685.
5-Oxoproline <=> L-Glutamate. ATP + 5-Oxoproline + 2 H2O <=> ADP + Orthophosphate + L-Glutamate (R00251, EC 3.5.2.9). Catalysed by 5-oxoprolinase (ATP-hydrolysing): 100745048.
Propanoate <=> Propanoyl-CoA. ATP + Propanoate + CoA <=> AMP + Diphosphate + Propanoyl-CoA (R00925, EC 6.2.1.1, 6.2.1.17). Catalysed by acetyl-CoA synthetase: AcCoAS; propionyl-CoA synthetase: 100749480.
D-Tagatose 6-phosphate <=> D-Tagatose 1,6-bisphosphate. D-Tagatose 6-phosphate + ATP <=> D-Tagatose 1,6-bisphosphate + ADP (R03236, EC 2.7.1.11). Catalysed by 6-phosphofructokinase 1: Pfk.
D-Tagatose 6-phosphate <=> D-Tagatose 1,6-bisphosphate. CTP + D-Tagatose 6-phosphate <=> CDP + D-Tagatose 1,6-bisphosphate (R03237, EC 2.7.1.11). Catalysed by 6-phosphofructokinase 1: Pfk.
D-Tagatose 6-phosphate <=> D-Tagatose 1,6-bisphosphate. UTP + D-Tagatose 6-phosphate <=> UDP + D-Tagatose 1,6-bisphosphate (R03238, EC 2.7.1.11). Catalysed by 6-phosphofructokinase 1: Pfk.
D-Tagatose 6-phosphate <=> D-Tagatose 1,6-bisphosphate. ITP + D-Tagatose 6-phosphate <=> IDP + D-Tagatose 1,6-bisphosphate (R03239, EC 2.7.1.11). Catalysed by 6-phosphofructokinase 1: Pfk.
D-myo-Inositol 1,4,5-trisphosphate <=> 1D-myo-Inositol 1,4-bisphosphate. D-myo-Inositol 1,4,5-trisphosphate + H2O <=> 1D-myo-Inositol 1,4-bisphosphate + Orthophosphate (R03394, EC 3.1.3.56). Catalysed by inositol polyphosphate 5-phosphatase INPP5A: 5PtaseI; inositol polyphosphate 5-phosphatase INPP5J/K: 100745164.
1D-myo-Inositol 1,4-bisphosphate <=> myo-Inositol 4-phosphate. 1D-myo-Inositol 1,4-bisphosphate + H2O <=> myo-Inositol 4-phosphate + Orthophosphate (R03393, EC 3.1.3.57). Catalysed by inositol polyphosphate 1-phosphatase: Ipp.
myo-Inositol 4-phosphate <=> myo-Inositol. myo-Inositol 4-phosphate + H2O <=> myo-Inositol + Orthophosphate (R01186, EC 3.1.3.25). Catalysed by myo-inositol-1(or 4)-monophosphatase: 100744827, 100748111, 100748354, 100748475.
D-myo-Inositol 1,4,5-trisphosphate <=> 1D-myo-Inositol 1,3,4,5-tetrakisphosphate. 1D-myo-Inositol 1,3,4,5-tetrakisphosphate + H2O <=> D-myo-Inositol 1,4,5-trisphosphate + Orthophosphate (R03434, EC 3.1.3.62). Catalysed by multiple inositol-polyphosphate phosphatase / 2,3-bisphosphoglycerate 3-phosphatase: 100743752, 100745787, Mipp2.
1D-myo-Inositol 1,3,4,5-tetrakisphosphate <=> 1D-myo-Inositol 1,3,4-trisphosphate. ATP + 1D-myo-Inositol 1,3,4-trisphosphate <=> ADP + 1D-myo-Inositol 1,3,4,5-tetrakisphosphate (R03428, EC 2.7.1.159). Catalysed by inositol-1,3,4-trisphosphate 5/6-kinase / inositol-tetrakisphosphate 1-kinase: 100740014.
D-myo-Inositol 1,4,5-trisphosphate <=> 1D-myo-Inositol 1,4,5,6-tetrakisphosphate. ATP + D-myo-Inositol 1,4,5-trisphosphate <=> ADP + 1D-myo-Inositol 1,4,5,6-tetrakisphosphate (R05800, EC 2.7.1.151). Catalysed by inositol-polyphosphate multikinase: Ipk2.
1D-myo-Inositol 1,4,5,6-tetrakisphosphate <=> 1D-myo-Inositol 1,3,4,5,6-pentakisphosphate. ATP + 1D-myo-Inositol 1,4,5,6-tetrakisphosphate <=> ADP + 1D-myo-Inositol 1,3,4,5,6-pentakisphosphate (R05801, EC 2.7.1.151). Catalysed by inositol-polyphosphate multikinase: Ipk2.
4-Aminobutyraldehyde <=> 4-Aminobutanoate. 4-Aminobutyraldehyde + NADP+ + H2O <=> 4-Aminobutanoate + NADPH + H+ (R01986, EC 1.2.1.3). Catalysed by aldehyde dehydrogenase (NAD+): Aldh, 100743044, Aldh-III; aldehyde dehydrogenase family 7 member A1: Aldh7A1.
4-Aminobutyraldehyde <=> 4-Aminobutanoate. 4-Aminobutyraldehyde + NAD+ + H2O <=> 4-Aminobutanoate + NADH + H+ (R02549, EC 1.2.1.3). Catalysed by aldehyde dehydrogenase (NAD+): Aldh, 100743044, Aldh-III; aldehyde dehydrogenase family 7 member A1: Aldh7A1.
Spermidine <=> Spermine. S-Adenosylmethioninamine + Spermidine <=> 5'-Methylthioadenosine + Spermine (R02869, EC 2.5.1.22). Catalysed by spermine synthase: Sms (100742708).
5-Hydroxy-N-formylkynurenine <=> 5-Hydroxykynurenine. 5-Hydroxy-N-formylkynurenine + H2O <=> 5-Hydroxykynurenine + Formate (R04911, EC 3.5.1.9). Catalysed by arylformamidase: KFase.
3-Methoxy-4-hydroxyphenylglycolaldehyde <=> 3-Methoxy-4-hydroxymandelate. 3-Methoxy-4-hydroxyphenylglycolaldehyde + NAD+ + H2O <=> 3-Methoxy-4-hydroxymandelate + NADH + H+ (R04891, EC 1.2.1.5). Catalysed by aldehyde dehydrogenase (NAD(P)+): Aldh-III.
3-Methoxy-4-hydroxyphenylglycolaldehyde <=> 3-Methoxy-4-hydroxymandelate. 3-Methoxy-4-hydroxyphenylglycolaldehyde + NADP+ + H2O <=> 3-Methoxy-4-hydroxymandelate + NADPH + H+ (R04892, EC 1.2.1.5). Catalysed by aldehyde dehydrogenase (NAD(P)+): Aldh-III.
3,4-Dihydroxymandelaldehyde <=> 3,4-Dihydroxyphenylethyleneglycol. 3,4-Dihydroxyphenylethyleneglycol + NAD+ <=> 3,4-Dihydroxymandelaldehyde + NADH + H+ (R04880, EC 1.1.1.1). Catalysed by S-(hydroxymethyl)glutathione dehydrogenase / alcohol dehydrogenase: Fdh.
3,4-Dihydroxymandelaldehyde <=> 3,4-Dihydroxymandelate. 3,4-Dihydroxymandelaldehyde + NAD+ + H2O <=> 3,4-Dihydroxymandelate + NADH + H+ (R04882, EC 1.2.1.5). Catalysed by aldehyde dehydrogenase (NAD(P)+): Aldh-III.
3,4-Dihydroxymandelaldehyde <=> 3,4-Dihydroxymandelate. 3,4-Dihydroxymandelaldehyde + NADP+ + H2O <=> 3,4-Dihydroxymandelate + NADPH + H+ (R04883, EC 1.2.1.5). Catalysed by aldehyde dehydrogenase (NAD(P)+): Aldh-III.

The pathway described above: Metabolic pathways - Bombus impatiens (common eastern bumble bee)
KEGG pathway bim01100
